L-lysine degradation I in an organism or community that the file does not name
Subsystem of R_gnavus (DriesClose/Validation-PaRMMoSaHN), a genome-scale metabolic model of an organism or community that the file does not name. It holds 6 reactions and 2 genes.

1. 3-aminopropanal:NAD+ oxidoreductase, EC 1.2.1.3, 1.1.1.70
   2 H+ + NADH + beta-Alanine <=> H2O + NAD + 3-Aminopropanal  (cytosol)
   Genes: BPNJPA_14555

2. putrescine:2-oxoglutarate aminotransferase, EC 2.6.1.82
   2-Oxoglutarate + Putrescine => L-Glutamate + 4-Aminobutanal  (cytosol)
   Genes: BPNJPA_09905

3. 5-Aminopentanoate:2-oxoglutarate aminotransferase, EC 2.6.1.48
   2-Oxoglutarate + 5-Aminopentanoate <=> L-Glutamate + 5-Oxopentanoate  (cytosol)
   Genes: BPNJPA_09905

4. glutarate-semialdehyde:NAD+ oxidoreductase, EC 1.2.1.20
   H2O + NAD + 5-Oxopentanoate <=> 2 H+ + NADH + Glutarate  (cytosol)
   Genes: BPNJPA_14555

5. 4-aminobutanal:NAD+ 1-oxidoreductase, EC 1.2.1.3, 1.1.1.70
   H2O + NAD + 4-Aminobutanal => 2 H+ + NADH + GABA  (cytosol)
   Genes: BPNJPA_14555

6. rxn05118, EC 2.6.1.82
   4-Aminobutanal <=> H2O + 1-Pyrroline  (cytosol)
   Genes: BPNJPA_09905

Genes: BPNJPA_14555, BPNJPA_09905